One subsystem of 243273.25 (emmamglass/PATHGENN), a genome-scale metabolic model of Mycoplasmoides genitalium G37: 35 reactions and 19 genes.
The model file names no subsystems; reactions are grouped by the subsystem or pathway that their identifiers have in BiGG, VMH, KEGG or MetaCyc, so a group may be only a fragment of its pathway.
Gene identifiers with a prefix, such as syf:Synpcc7942_2454, appear to be sequence matches in KEGG and can belong to other species.

reaction | equation | compartment | EC | gene rule | PMID
Diphosphate 5-Phospho-Alpha-D-Ribosyltransferase | Guanine + PRPP → GMP + PPi + H+ | cytosol | 2.4.2.22, 2.4.2.7, 2.4.2.8 | syf:Synpcc7942_2454 or mge:MG_276 or mge:MG_458 | -
Guanylate Kinase | ATP + H+ + GMP ⇌ ADP + GDP | cytosol | 2.7.4.8 | mge:MG_107 | -
1-(5'-Phosphoribosyl)-5-Amino-4-Imidazolecarboxamide:Pyrophosphate Phosphoribosyltransferase | 5-Amino-4-imidazolecarboxyamide + PRPP → AICAR + PPi + H+ | cytosol | 2.4.2.7 | syf:Synpcc7942_2454 or mge:MG_276 | -
ADENOSINE-KINASE-RXN | Adenosine + ATP → ADP + AMP + H+ | cytosol | 2.7.1.20, 2.7.1.74 | mpm:MPNA3860 | -
2'-Deoxyguanosine 5'-diphosphate:oxidized-thioredoxin | GDP + trdrd ⇌ dGDP + H2O + trdox | cytosol | 1.17.4.1 | mge:MG_229 or pzi:CWO85_01355 or mge:MG_231 | -
Dgmp Phosphotransferase | ATP + H+ + dGMP ⇌ ADP + dGDP | cytosol | 2.7.4.12, 2.7.4.8 | mge:MG_107 | -
dATP:pyruvate O2-phosphotransferase | Phosphoenolpyruvate + H+ + dGDP ⇌ Pyruvate + dGTP | cytosol | 2.7.1.40 | mge:MG_216 | -
GTP:pyruvate 2-O-phosphotransferase | GDP + Phosphoenolpyruvate + H+ ⇌ Pyruvate + GTP | cytosol | 2.7.1.40 | mge:MG_216 | -
dATP:pyruvate 2-O-phosphotransferase | Phosphoenolpyruvate + H+ + dADP ⇌ Pyruvate + dATP | cytosol | 2.7.1.40 | mge:MG_216 | -
2'-Deoxyguanosine 5'-triphosphate diphosphohydrolase | dGTP + H2O → dGMP + PPi + 2 H+ | cytosol | 3.6.1.-, 3.6.1.19 | ntr:B0W44_04475 | -
2'-Deoxyadenosine 5'-diphosphate:oxidized-thioredoxin | ADP + trdrd ⇌ dADP + H2O + trdox | cytosol | 1.17.4.1 | mge:MG_229 or pzi:CWO85_01355 or mge:MG_231 | -
Atp:Damp Phosphotransferase | ATP + H+ + dAMP ⇌ ADP + dADP | cytosol | 2.7.4.11, 2.7.4.3 | mge:MG_171 | -
Guanosine-3',5'-bis(diphosphate) 3'-pyrophosphohydrolase | Guanosine 3',5'-bis(diphosphate) + H2O → PPi + GDP | cytosol | 3.1.7.2 | mge:MG_278 | -
Gtp Diphosphokinase | GTP + ATP ⇌ Guanosine 5'-triphosphate,3'-diphosphate + AMP + 2 H+ | cytosol | 2.7.6.5 | mge:MG_278 | -
2'-Deoxyinosine-5'-triphosphate pyrophosphohydrolase | dITP + H2O → dIMP + PPi + 2 H+ | cytosol | 3.6.1.-, 3.6.1.19 | ntr:B0W44_04475 | -
XTP pyrophosphohydrolase | XTP + H2O → XMP + PPi + 2 H+ | cytosol | 3.6.1.-, 3.6.1.19, 3.6.1.66 | ntr:B0W44_04475 | -
GTP diphosphohydrolase (diphosphate-forming) | H2O + GTP → PPi + 2 H+ + GMP | cytosol | 3.6.1.19, 3.6.1.8 | ntr:B0W44_04475 | -
Inosine 5'-triphosphate pyrophosphohydrolase | ITP + H2O → IMP + PPi + 2 H+ | cytosol | 3.6.1.-, 3.6.1.19, 3.6.1.8 | ntr:B0W44_04475 | -
Adenylokinase | ATP + AMP + H+ ⇌ 2 ADP | cytosol | 2.7.4.3 | mge:MG_171 | -
Sulfate Adenylyltransferase | APS + PPi → Sulfate + ATP | cytosol | 2.7.7.4 | fer:FNB15_04195 or alus:STSP2_01044 or rpd:RPD_1153 or noa:BKM31_10935 | -
Adenylylsulfate Kinase | ATP + APS ⇌ 3-phosphoadenylylsulfate + ADP + H+ | cytosol | 2.7.1.25 | fer:FNB15_04195 or alus:STSP2_01044 or rpd:RPD_1153 or noa:BKM31_10935 | -
3.6.4.9-RXN | H2O + ATP → ADP + Phosphate + H+ | cytosol | 3.6.1.15, 3.6.1.3, 3.6.1.5 | ttm:Tthe_0745 | -
APS:ATP adenylyltransferase | ATP + APS → AppppA + Sulfate + H+ | cytosol | 2.7.7.53 | salo:EF888_12865 | -
ADP:ATP adenylyltransferase | ATP + ADP → Phosphate + H+ + AppppA | cytosol | 2.7.7.53 | salo:EF888_12865 | -
Hypoxanthine Phosphoribosyltransferase | HYXN + PRPP → PPi + H+ + IMP | cytosol | 2.4.2.8 | mge:MG_458 | -
Xmp:Pyrophosphate Phosphoribosyltransferase | XAN + PRPP → PPi + H+ + XMP | cytosol | 2.4.2.22, 2.4.2.8 | mge:MG_458 | -
Deoxyguanosine:orthophosphate ribosyltransferase | Guanine + deoxyribose-1-phosphate → Deoxyguanosine + Phosphate | cytosol | 2.4.2.1, 2.4.2.4 | mge:MG_049 | -
Purine Nucleoside Phosphorylase | Phosphate + Adenosine ⇌ Adenine + Ribose 1-phosphate | cytosol | 2.4.2.1 | mge:MG_049 | -
ADENPRIBOSYLTRAN-RXN | PRPP + Adenine → PPi + AMP + H+ | cytosol | 2.4.2.7, 2.4.2.8 | syf:Synpcc7942_2454 or mge:MG_276 or mge:MG_458 | -
Deoxyadenosine:orthophosphate ribosyltransferase | Adenine + deoxyribose-1-phosphate → Phosphate + Deoxyadenosine | cytosol | 2.4.2.1 | mge:MG_049 | -
ATP:deoxyadenosine 5'-phosphotransferase | Deoxyadenosine + ATP ⇌ dAMP + ADP + H+ | cytosol | 2.7.1.76 | mpm:MPNA3860 | -
Inosine:Phosphate Alpha-D-Ribosyltransferase | HYXN + Ribose 1-phosphate → Inosine + Phosphate | cytosol | 2.4.2.1, 2.4.2.15 | mge:MG_049 | -
Xanthosine:Orthophosphate Ribosyltransferase | XAN + Ribose 1-phosphate → Xanthosine + Phosphate | cytosol | 2.4.2.-, 2.4.2.1 | mge:MG_049 | -
Purine Nucleoside Phosphorylase | Guanine + Ribose 1-phosphate → Guanosine + Phosphate | cytosol | 2.4.2.1, 2.4.2.15 | mge:MG_049 | -
Deoxyinosine:orthophosphate ribosyltransferase | HYXN + deoxyribose-1-phosphate → Deoxyinosine + Phosphate | cytosol | 2.4.2.1, 2.4.2.4 | mge:MG_049 | -

Genes: syf:Synpcc7942_2454, mge:MG_276, mge:MG_458, mpm:MPNA3860, mge:MG_229, pzi:CWO85_01355, mge:MG_231, mge:MG_278, ntr:B0W44_04475, mge:MG_171, fer:FNB15_04195, alus:STSP2_01044, rpd:RPD_1153, noa:BKM31_10935, ttm:Tthe_0745, salo:EF888_12865, mge:MG_049, mge:MG_107, mge:MG_216

Subsystem: Purine metabolism